SRR9205827.asm1 (Gibbons-Lab/2021_microbiome_course_data): Citric Acid Cycle
Organism: an organism or community that the file does not name
16 reactions and 20 genes.
The model file names no subsystems; reactions are grouped by the subsystem or pathway that their identifiers have in BiGG, VMH, KEGG or MetaCyc, so a group may be only a fragment of its pathway.

1. Oxoglutarate dehydrogenase (dihydrolipoamide S-succinyltransferase), EC 2.3.1.61
   CoA + S Succinyldihydrolipoamide → Dihydrolipoamide + Succinyl-CoA  (cytosol)
   Genes: k141_23_31

2. Succinyl-CoA synthetase (ADP-forming), EC 6.2.1.5
   ATP + CoA + Succinate ⇌ ADP + Phosphate + Succinyl-CoA  (cytosol)
   Genes: k141_99_94 or (k141_35_150 and k141_35_151)

3. FRD, EC 1.3.5.1
   FADH2 + Fumarate → FAD + Succinate  (cytosol)
   Genes: k141_99_89

4. Fumarate reductase
   Fumarate + Menaquinol 8 → Menaquinone 8 + Succinate  (cytosol)
   Genes: k141_99_89

5. Fumarate reductase, EC 1.3.99.1
   2-Demethylmenaquinol 8 + Fumarate → 2-Demethylmenaquinone 8 + Succinate  (cytosol)
   Genes: k141_99_89

6. Fumarase, EC 4.2.1.2
   Fumarate + H2O ⇌ L-Malate  (cytosol)
   Genes: k141_129_82 or k141_4_379

7. Malate dehydrogenase, EC 1.1.1.299, 1.1.1.37
   L-Malate + NAD+ ⇌ H+ + NADH + Oxaloacetate  (cytosol)
   Genes: k141_107_240

8. Citrate synthase, EC 2.3.3.1, 2.3.3.16, 2.3.3.3
   Acetyl-CoA + H2O + Oxaloacetate → Citrate + CoA + H+  (cytosol)
   Genes: k141_25_41

9. Aconitate hydratase, EC 4.2.1.3
   Citrate ⇌ Isocitrate  (cytosol)
   Genes: k141_25_39 or (k141_60_3 and k141_60_4)

10. Aconitase (half-reaction B, Isocitrate hydro-lyase), EC 4.2.1.3
   Cis-Aconitate + H2O ⇌ Isocitrate  (cytosol)
   Genes: k141_25_39

11. Isocitrate dehydrogenase (NADP), EC 1.1.1.42
   Isocitrate + NADP+ ⇌ 2-Oxoglutarate + CO2 + NADPH  (cytosol)
   Genes: k141_25_40

12. 2-Oxogluterate dehydrogenase, EC 1.2.1.52, 1.2.4.2, 1.8.1.4, 2.3.1.61
   2-Oxoglutarate + CoA + NAD+ → CO2 + NADH + Succinyl-CoA  (cytosol)
   Genes: k141_42_57 or k141_99_91 or (k141_23_31 and k141_99_91)

13. MNXR84838
   2-Oxoglutarate + CoA + 2 Oxidized ferredoxin → CO2 + 2 Reduced ferredoxin + H+ + Succinyl-CoA  (cytosol)
   Genes: k141_4_238 and k141_4_239

14. 2 oxoglutarate decarboxylase, EC 4.1.1.71
   2-Oxoglutarate + H+ → CO2 + Succinic semialdehyde  (cytosol)
   Genes: k141_43_38 or k141_70_13

15. Aconitase (half-reaction A, Citrate hydro-lyase), EC 4.2.1.3
   Citrate ⇌ Cis-Aconitate + H2O  (cytosol)
   Genes: k141_25_39

16. Succinate dehydrogenase, EC 1.3.5.1
   FADH2 + Fumarate → FAD + Succinate  (cytosol)
   Genes: k141_4_90 or k141_99_89

Genes: k141_25_39, k141_60_3, k141_60_4, k141_42_57, k141_99_91, k141_23_31, k141_25_41, k141_99_89, k141_129_82, k141_4_379, k141_25_40, k141_4_238, k141_4_239, k141_107_240, k141_43_38, k141_70_13, k141_4_90, k141_99_94, k141_35_150, k141_35_151